blankName (QuantitativeBiology/ai-hackathon-humangem): Transport reactions (part 7 of 20)
Organism: Homo sapiens
4157 reactions and 563 genes.

1016. MAR05909
   glutamine [cytosol] + lysine [extracellular] => glutamine [extracellular] + lysine [cytosol]
   Genes: SLC7A9 and SLC7A6 and SLC3A1
   Evidence: PMID 14770309, 14770310

1017. MAR05837
   glutamine [extracellular] + lysine [cytosol] + Na+ [extracellular] => glutamine [cytosol] + lysine [extracellular] + Na+ [cytosol]
   Genes: SLC7A6
   Evidence: PMID 14770309, 14770310

1018. MAR05941
   glutamine [cytosol] + ornithine [extracellular] => glutamine [extracellular] + ornithine [cytosol]
   Genes: SLC7A9 and SLC7A6 and SLC3A1
   Evidence: PMID 14770309, 14770310

1019. MAR05839
   glutamine [extracellular] + Na+ [extracellular] + ornithine [cytosol] => glutamine [cytosol] + Na+ [cytosol] + ornithine [extracellular]
   Genes: SLC7A6
   Evidence: PMID 14770309, 14770310

1020. MAR05957
   glutamine [cytosol] + histidine [extracellular] => glutamine [extracellular] + histidine [cytosol]
   Genes: SLC7A9 and SLC7A6 and SLC3A1
   Evidence: PMID 14770309, 14770310

1021. MAR06380
   glutamine [extracellular] + H+ [cytosol] + Na+ [extracellular] <=> glutamine [cytosol] + H+ [extracellular] + Na+ [cytosol]
   Genes: SLC38A5 or SLC38A3
   Evidence: PMID 12845534

1022. MAR07643
   D-alanine [cytosol] + glutamine [extracellular] <=> D-alanine [extracellular] + glutamine [cytosol]
   Genes: SLC7A10 and SLC3A2

1023. MAR07644
   D-alanine [cytosol] + glycine [extracellular] <=> D-alanine [extracellular] + glycine [cytosol]
   Genes: SLC7A10 and SLC3A2

1024. MAR07645
   D-alanine [extracellular] + H+ [extracellular] => D-alanine [cytosol] + H+ [cytosol]
   Genes: SLC36A1

1025. MAR07646
   D-alanine [cytosol] => D-alanine [peroxisome]
   Genes: SLC36A1

1026. MAR08688
   D-alanine [cytosol] + H+ [cytosol] <=> D-alanine [lysosome] + H+ [lysosome]
   Genes: SLC36A1

1027. MAR09190
   D-alanine [extracellular] => D-alanine [cytosol]
   Genes: SLC7A10 and SLC3A2

1028. MAR05632
   glycine [cytosol] + Na+ [extracellular] + serine [extracellular] => glycine [extracellular] + Na+ [cytosol] + serine [cytosol]
   Genes: SLC7A6 or SLC7A5
   Evidence: PMID 14770309, 14770310

1029. MAR05589
   glycine [extracellular] + Na+ [extracellular] + serine [cytosol] => glycine [cytosol] + Na+ [cytosol] + serine [extracellular]
   Genes: SLC7A6 or SLC7A5
   Evidence: PMID 14770309, 14770310

1030. MAR05647
   glycine [cytosol] + methionine [extracellular] + Na+ [extracellular] => glycine [extracellular] + methionine [cytosol] + Na+ [cytosol]
   Genes: SLC7A6 or SLC7A5
   Evidence: PMID 14770309, 14770310

1031. MAR05590
   glycine [extracellular] + methionine [cytosol] + Na+ [extracellular] => glycine [cytosol] + methionine [extracellular] + Na+ [cytosol]
   Genes: SLC7A6 or SLC7A5
   Evidence: PMID 14770309, 14770310

1032. MAR05662
   glycine [cytosol] + Na+ [extracellular] + tryptophan [extracellular] => glycine [extracellular] + Na+ [cytosol] + tryptophan [cytosol]
   Genes: SLC7A6 or SLC7A5
   Evidence: PMID 14770309, 14770310

1033. MAR05591
   glycine [extracellular] + Na+ [extracellular] + tryptophan [cytosol] => glycine [cytosol] + Na+ [cytosol] + tryptophan [extracellular]
   Genes: SLC7A6 or SLC7A5
   Evidence: PMID 14770309, 14770310

1034. MAR05677
   glycine [cytosol] + Na+ [extracellular] + phenylalanine [extracellular] => glycine [extracellular] + Na+ [cytosol] + phenylalanine [cytosol]
   Genes: SLC7A6
   Evidence: PMID 14770309, 14770310

1035. MAR05592
   glycine [extracellular] + Na+ [extracellular] + phenylalanine [cytosol] => glycine [cytosol] + Na+ [cytosol] + phenylalanine [extracellular]
   Genes: SLC7A6 or SLC7A5
   Evidence: PMID 14770309, 14770310

1036. MAR05692
   glycine [cytosol] + Na+ [extracellular] + tyrosine [extracellular] => glycine [extracellular] + Na+ [cytosol] + tyrosine [cytosol]
   Genes: SLC7A6
   Evidence: PMID 14770309, 14770310

1037. MAR05593
   glycine [extracellular] + Na+ [extracellular] + tyrosine [cytosol] => glycine [cytosol] + Na+ [cytosol] + tyrosine [extracellular]
   Genes: SLC7A6 or SLC7A5
   Evidence: PMID 14770309, 14770310

1038. MAR05722
   glycine [cytosol] + leucine [extracellular] + Na+ [extracellular] => glycine [extracellular] + leucine [cytosol] + Na+ [cytosol]
   Genes: SLC7A6
   Evidence: PMID 14770309, 14770310

1039. MAR05595
   glycine [extracellular] + leucine [cytosol] + Na+ [extracellular] => glycine [cytosol] + leucine [extracellular] + Na+ [cytosol]
   Genes: SLC7A6 or SLC7A5
   Evidence: PMID 14770309, 14770310

1040. MAR05737
   glycine [cytosol] + Na+ [extracellular] + proline [extracellular] => glycine [extracellular] + Na+ [cytosol] + proline [cytosol]
   Genes: SLC7A6
   Evidence: PMID 14770309, 14770310

1041. MAR05596
   glycine [extracellular] + Na+ [extracellular] + proline [cytosol] => glycine [cytosol] + Na+ [cytosol] + proline [extracellular]
   Genes: SLC7A6 or SLC7A5
   Evidence: PMID 14770309, 14770310

1042. MAR05767
   glycine [cytosol] + Na+ [extracellular] + valine [extracellular] => glycine [extracellular] + Na+ [cytosol] + valine [cytosol]
   Genes: SLC7A6
   Evidence: PMID 14770309, 14770310

1043. MAR05598
   glycine [extracellular] + Na+ [extracellular] + valine [cytosol] => glycine [cytosol] + Na+ [cytosol] + valine [extracellular]
   Genes: SLC7A6 or SLC7A5
   Evidence: PMID 14770309, 14770310

1044. MAR05782
   glycine [cytosol] + Na+ [extracellular] + threonine [extracellular] => glycine [extracellular] + Na+ [cytosol] + threonine [cytosol]
   Genes: SLC7A6
   Evidence: PMID 14770309, 14770310

1045. MAR05599
   glycine [extracellular] + Na+ [extracellular] + threonine [cytosol] => glycine [cytosol] + Na+ [cytosol] + threonine [extracellular]
   Genes: SLC7A6 or SLC7A5
   Evidence: PMID 14770309, 14770310

1046. MAR05797
   glycine [cytosol] + homoserine [extracellular] + Na+ [extracellular] => glycine [extracellular] + homoserine [cytosol] + Na+ [cytosol]
   Genes: SLC7A6
   Evidence: PMID 14770309, 14770310

1047. MAR05600
   glycine [extracellular] + homoserine [cytosol] + Na+ [extracellular] => glycine [cytosol] + homoserine [extracellular] + Na+ [cytosol]
   Genes: SLC7A6 or SLC7A5
   Evidence: PMID 14770309, 14770310

1048. MAR05812
   glycine [cytosol] + isoleucine [extracellular] + Na+ [extracellular] => glycine [extracellular] + isoleucine [cytosol] + Na+ [cytosol]
   Genes: SLC7A6
   Evidence: PMID 14770309, 14770310

1049. MAR05601
   glycine [extracellular] + isoleucine [cytosol] + Na+ [extracellular] => glycine [cytosol] + isoleucine [extracellular] + Na+ [cytosol]
   Genes: SLC7A6 or SLC7A5
   Evidence: PMID 14770309, 14770310

1050. MAR05907
   glycine [cytosol] + lysine [extracellular] => glycine [extracellular] + lysine [cytosol]
   Genes: SLC7A9 and SLC7A6 and SLC3A1
   Evidence: PMID 14770309, 14770310

1051. MAR05827
   glycine [extracellular] + lysine [cytosol] + Na+ [extracellular] => glycine [cytosol] + lysine [extracellular] + Na+ [cytosol]
   Genes: SLC7A6
   Evidence: PMID 14770309, 14770310

1052. MAR05939
   glycine [cytosol] + ornithine [extracellular] => glycine [extracellular] + ornithine [cytosol]
   Genes: SLC7A9 and SLC7A6 and SLC3A1
   Evidence: PMID 14770309, 14770310

1053. MAR05829
   glycine [extracellular] + Na+ [extracellular] + ornithine [cytosol] => glycine [cytosol] + Na+ [cytosol] + ornithine [extracellular]
   Genes: SLC7A6
   Evidence: PMID 14770309, 14770310

1054. MAR05955
   glycine [cytosol] + histidine [extracellular] => glycine [extracellular] + histidine [cytosol]
   Genes: SLC7A9 and SLC7A6 and SLC3A1
   Evidence: PMID 14770309, 14770310

1055. MAR06371
   glycine [extracellular] + H+ [extracellular] => glycine [cytosol] + H+ [cytosol]
   Genes: SLC36A1 or SLC36A4 or SLC36A3 or SLC36A2
   Evidence: PMID 12748860

1056. MAR07737
   ATP [cytosol] + 3 glycine [cytosol] + H2O [cytosol] => ADP [cytosol] + 3 glycine [extracellular] + H+ [cytosol] + Pi [cytosol]
   Genes: SLC32A1

1057. MAR08734
   D-serine [cytosol] + glycine [extracellular] <=> D-serine [extracellular] + glycine [cytosol]
   Genes: SLC7A10 and SLC3A2

1058. MAR08733
   D-serine [cytosol] + glutamine [extracellular] <=> D-serine [extracellular] + glutamine [cytosol]
   Genes: SLC7A10 and SLC3A2

1059. MAR09191
   D-serine [extracellular] => D-serine [cytosol]
   Genes: SLC7A10 and SLC3A2

1060. MAR05101
   glutamine [cytosol] + H+ [inner mitochondria] => glutamine [mitochondria] + H+ [mitochondria]
   Evidence: PMID 11004451, 2015813

1061. MAR05102
   glutamine [mitochondria] + H+ [inner mitochondria] => glutamine [cytosol] + H+ [mitochondria]

1062. L-Glutamine Transport via Electroneutral Transporter (MAR01381)
   glutamine [cytosol] => glutamine [mitochondria]

1063. MAR05124
   glycine [cytosol] <=> glycine [mitochondria]
   Genes: SLC25A38
   Evidence: PMID 27476175

1064. MAR03848
   glycine [cytosol] <=> glycine [peroxisome]

1065. Transport of Glycine   via Proton Symport, Reversible, Lysosomal (MAR01386), EC 2.7.1.31
   glycine [lysosome] + H+ [lysosome] <=> glycine [cytosol] + H+ [cytosol]
   Genes: SLC36A1
   Evidence: PMID 11390972, 11959859

1066. Secretion of Glycine  via Secretory Vesicle (ATP Driven) (MAR01396)
   ATP [cytosol] + glycine [cytosol] + H2O [cytosol] => ADP [cytosol] + glycine [extracellular] + H+ [cytosol] + Pi [cytosol]
   Genes: SLC32A1
   Evidence: PMID 12750892, 15383652

1067. MAR09606
   glycine [extracellular] + H+ [cytosol] + Na+ [extracellular] => glycine [cytosol] + H+ [extracellular] + Na+ [cytosol]
   Genes: SLC38A5

1068. Hydrolysis of Glycylycine for Uptake (MAR06898)
   H2O + Glycyl-Glycine <=> 2 glycine  (cytosol)
   Genes: CNDP2 or CNDP1
   Evidence: PMID 6993048, 4652039, 4919261, 20178671, 12473676

1069. Hydrolysis of Glycylsarcosine for Uptake (MAR06915)
   H2O + Glycylsarcosine <=> glycine + sarcosine  (cytosol)
   Genes: TPP1
   Evidence: PMID 6746633, 4778946, 7171621, 3293467

1070. Hydrolysis of Glycylproline (MAR07193)
   H2O + L-Prolinylglycine <=> glycine + proline  (cytosol)
   Genes: PEPD
   Evidence: PMID 15552267

1071. Hydrolysis of Leucylglycine (MAR08979)
   H2O + Leucyl-Glycine <=> glycine + leucine  (cytosol)
   Note: most probable reaction. added during gap filling.

1072. Hydrolysis of Glycylleucine (MAR11411)
   H2O + Glycylleucine <=> glycine + leucine  (cytosol)
   Genes: DPEP1 or CNDP2
   Evidence: PMID 4074331, 964683

1073. Hydrolysis of Prolylglycine (MAR11414)
   H2O + Glycylproline <=> glycine + proline  (cytosol)
   Genes: PEPD
   Evidence: PMID 14580160, 2317925, 18340504, 5817414

1074. MAR05087
   proline [cytosol] => proline [extracellular]
   Genes: SLC7A2 or SLC7A8 or SLC7A5 or SLC36A1 or SLC7A1 or SLC43A1 or SLC7A7 or SLC7A3 or SLC43A2
   Evidence: PMID 12930836, 16288981, 911815, 10049700, 10574970, 11389679, 11557028, 11564694, 12824232, 14574404

1075. MAR05322
   Na+ [extracellular] + proline [extracellular] => Na+ [cytosol] + proline [cytosol]
   Genes: SLC6A7 or SLC6A15 or SLC38A1 or SLC38A2 or SLC38A4 or SLC6A20
   Evidence: PMID 12845534, 10823827, 11452978, 15632147

1076. MAR05506
   proline [cytosol] + serine [extracellular] <=> proline [extracellular] + serine [cytosol]
   Genes: SLC7A5
   Evidence: PMID 14770309, 14770310

1077. MAR05517
   methionine [cytosol] + proline [extracellular] <=> methionine [extracellular] + proline [cytosol]
   Genes: SLC7A5
   Evidence: PMID 14770309, 14770310

1078. MAR05500
   methionine [cytosol] + serine [extracellular] <=> methionine [extracellular] + serine [cytosol]
   Genes: SLC7A5
   Evidence: PMID 14770309, 14770310

1079. MAR05512
   methionine [cytosol] + tryptophan [extracellular] <=> methionine [extracellular] + tryptophan [cytosol]
   Genes: SLC7A5
   Evidence: PMID 14770309, 14770310

1080. MAR05513
   methionine [cytosol] + phenylalanine [extracellular] <=> methionine [extracellular] + phenylalanine [cytosol]
   Genes: SLC7A5
   Evidence: PMID 14770309, 14770310

1081. MAR05514
   methionine [cytosol] + tyrosine [extracellular] <=> methionine [extracellular] + tyrosine [cytosol]
   Genes: SLC7A5
   Evidence: PMID 14770309, 14770310

1082. MAR05516
   leucine [cytosol] + methionine [extracellular] <=> leucine [extracellular] + methionine [cytosol]
   Genes: SLC7A5 and SLC3A2
   Evidence: PMID 14770309, 14770310

1083. MAR05085
   leucine [cytosol] <=> leucine [extracellular]
   Genes: (SLC7A8 and SLC3A2) or SLC7A2 or SLC7A5 or SLC36A1 or SLC7A1 or SLC43A1 or SLC7A7 or SLC7A3 or SLC43A2
   Evidence: PMID 12930836, 16288981, 911815, 10049700, 10574970, 11389679, 11557028, 11564694, 12824232, 14574404

1084. MAR05315
   leucine [extracellular] + Na+ [extracellular] => leucine [cytosol] + Na+ [cytosol]
   Genes: SLC7A2 or SLC6A15 or SLC38A1 or SLC38A2 or SLC38A4 or SLC7A1 or SLC7A3 or SLC3A2 or SLC6A19
   Evidence: PMID 12930836, 17322374

1085. MAR05505
   leucine [cytosol] + serine [extracellular] <=> leucine [extracellular] + serine [cytosol]
   Genes: SLC7A5
   Evidence: PMID 14770309, 14770310

1086. MAR05526
   leucine [cytosol] + tryptophan [extracellular] <=> leucine [extracellular] + tryptophan [cytosol]
   Genes: SLC7A5
   Evidence: PMID 14770309, 14770310

1087. MAR05535
   leucine [cytosol] + phenylalanine [extracellular] <=> leucine [extracellular] + phenylalanine [cytosol]
   Genes: SLC7A5 or ABCA1
   Evidence: PMID 14770309, 14770310

1088. MAR05543
   leucine [cytosol] + tyrosine [extracellular] <=> leucine [extracellular] + tyrosine [cytosol]
   Genes: SLC7A5
   Evidence: PMID 14770309, 14770310

1089. MAR05557
   leucine [cytosol] + proline [extracellular] <=> leucine [extracellular] + proline [cytosol]
   Genes: SLC7A5
   Evidence: PMID 14770309, 14770310

1090. MAR05559
   leucine [cytosol] + valine [extracellular] <=> leucine [extracellular] + valine [cytosol]
   Genes: SLC7A5
   Evidence: PMID 14770309, 14770310

1091. MAR05560
   leucine [cytosol] + threonine [extracellular] <=> leucine [extracellular] + threonine [cytosol]
   Genes: SLC7A5
   Evidence: PMID 14770309, 14770310

1092. MAR05561
   homoserine [cytosol] + leucine [extracellular] <=> homoserine [extracellular] + leucine [cytosol]
   Genes: SLC7A5
   Evidence: PMID 14770309, 14770310

1093. MAR05441
   homoserine [cytosol] <=> homoserine [extracellular]
   Genes: SLC43A1
   Evidence: PMID 12930836, 16288981, 911815, 10049700, 10574970, 11389679, 11557028, 11564694, 12824232, 14574404

1094. MAR05510
   homoserine [cytosol] + serine [extracellular] <=> homoserine [extracellular] + serine [cytosol]
   Genes: SLC7A5
   Evidence: PMID 14770309, 14770310

1095. MAR05521
   homoserine [cytosol] + methionine [extracellular] <=> homoserine [extracellular] + methionine [cytosol]
   Genes: SLC7A5
   Evidence: PMID 14770309, 14770310

1096. MAR05531
   homoserine [cytosol] + tryptophan [extracellular] <=> homoserine [extracellular] + tryptophan [cytosol]
   Genes: SLC7A5 or ABCA1
   Evidence: PMID 14770309, 14770310

1097. MAR05540
   homoserine [cytosol] + phenylalanine [extracellular] <=> homoserine [extracellular] + phenylalanine [cytosol]
   Genes: SLC7A5 or ABCA1
   Evidence: PMID 14770309, 14770310

1098. MAR05548
   homoserine [cytosol] + tyrosine [extracellular] <=> homoserine [extracellular] + tyrosine [cytosol]
   Genes: SLC7A5
   Evidence: PMID 14770309, 14770310

1099. MAR05566
   homoserine [cytosol] + proline [extracellular] <=> homoserine [extracellular] + proline [cytosol]
   Genes: SLC7A5
   Evidence: PMID 14770309, 14770310

1100. MAR05573
   homoserine [cytosol] + valine [extracellular] <=> homoserine [extracellular] + valine [cytosol]
   Genes: SLC7A5
   Evidence: PMID 14770309, 14770310

1101. MAR05575
   homoserine [cytosol] + threonine [extracellular] <=> homoserine [extracellular] + threonine [cytosol]
   Genes: SLC7A5
   Evidence: PMID 14770309, 14770310

1102. MAR05577
   homoserine [cytosol] + isoleucine [extracellular] <=> homoserine [extracellular] + isoleucine [cytosol]
   Genes: SLC7A5
   Evidence: PMID 14770309, 14770310

1103. MAR05800
   homoserine [extracellular] + Na+ [extracellular] + serine [cytosol] => homoserine [cytosol] + Na+ [cytosol] + serine [extracellular]
   Genes: SLC7A6
   Evidence: PMID 14770309, 14770310

1104. MAR05645
   homoserine [cytosol] + Na+ [extracellular] + serine [extracellular] => homoserine [extracellular] + Na+ [cytosol] + serine [cytosol]
   Genes: SLC7A6 or SLC7A5
   Evidence: PMID 14770309, 14770310

1105. MAR05801
   homoserine [extracellular] + methionine [cytosol] + Na+ [extracellular] => homoserine [cytosol] + methionine [extracellular] + Na+ [cytosol]
   Genes: SLC7A6
   Evidence: PMID 14770309, 14770310

1106. MAR05660
   homoserine [cytosol] + methionine [extracellular] + Na+ [extracellular] => homoserine [extracellular] + methionine [cytosol] + Na+ [cytosol]
   Genes: SLC7A6 or SLC7A5
   Evidence: PMID 14770309, 14770310

1107. MAR05802
   homoserine [extracellular] + Na+ [extracellular] + tryptophan [cytosol] => homoserine [cytosol] + Na+ [cytosol] + tryptophan [extracellular]
   Genes: SLC7A6
   Evidence: PMID 14770309, 14770310

1108. MAR05675
   homoserine [cytosol] + Na+ [extracellular] + tryptophan [extracellular] => homoserine [extracellular] + Na+ [cytosol] + tryptophan [cytosol]
   Genes: SLC7A6 or SLC7A5
   Evidence: PMID 14770309, 14770310

1109. MAR05803
   homoserine [extracellular] + Na+ [extracellular] + phenylalanine [cytosol] => homoserine [cytosol] + Na+ [cytosol] + phenylalanine [extracellular]
   Genes: SLC7A6
   Evidence: PMID 14770309, 14770310

1110. MAR05690
   homoserine [cytosol] + Na+ [extracellular] + phenylalanine [extracellular] => homoserine [extracellular] + Na+ [cytosol] + phenylalanine [cytosol]
   Genes: SLC7A6
   Evidence: PMID 14770309, 14770310

1111. MAR05804
   homoserine [extracellular] + Na+ [extracellular] + tyrosine [cytosol] => homoserine [cytosol] + Na+ [cytosol] + tyrosine [extracellular]
   Genes: SLC7A6
   Evidence: PMID 14770309, 14770310

1112. MAR05705
   homoserine [cytosol] + Na+ [extracellular] + tyrosine [extracellular] => homoserine [extracellular] + Na+ [cytosol] + tyrosine [cytosol]
   Genes: SLC7A6
   Evidence: PMID 14770309, 14770310

1113. MAR05806
   homoserine [extracellular] + leucine [cytosol] + Na+ [extracellular] => homoserine [cytosol] + leucine [extracellular] + Na+ [cytosol]
   Genes: SLC7A6
   Evidence: PMID 14770309, 14770310

1114. MAR05735
   homoserine [cytosol] + leucine [extracellular] + Na+ [extracellular] => homoserine [extracellular] + leucine [cytosol] + Na+ [cytosol]
   Genes: SLC7A6
   Evidence: PMID 14770309, 14770310

1115. MAR05807
   homoserine [extracellular] + Na+ [extracellular] + proline [cytosol] => homoserine [cytosol] + Na+ [cytosol] + proline [extracellular]
   Genes: SLC7A6
   Evidence: PMID 14770309, 14770310

1116. MAR05750
   homoserine [cytosol] + Na+ [extracellular] + proline [extracellular] => homoserine [extracellular] + Na+ [cytosol] + proline [cytosol]
   Genes: SLC7A6
   Evidence: PMID 14770309, 14770310

1117. MAR05809
   homoserine [extracellular] + Na+ [extracellular] + valine [cytosol] => homoserine [cytosol] + Na+ [cytosol] + valine [extracellular]
   Genes: SLC7A6
   Evidence: PMID 14770309, 14770310

1118. MAR05780
   homoserine [cytosol] + Na+ [extracellular] + valine [extracellular] => homoserine [extracellular] + Na+ [cytosol] + valine [cytosol]
   Genes: SLC7A6
   Evidence: PMID 14770309, 14770310

1119. MAR05810
   homoserine [extracellular] + Na+ [extracellular] + threonine [cytosol] => homoserine [cytosol] + Na+ [cytosol] + threonine [extracellular]
   Genes: SLC7A6
   Evidence: PMID 14770309, 14770310

1120. MAR05795
   homoserine [cytosol] + Na+ [extracellular] + threonine [extracellular] => homoserine [extracellular] + Na+ [cytosol] + threonine [cytosol]
   Genes: SLC7A6
   Evidence: PMID 14770309, 14770310

1121. MAR05811
   homoserine [extracellular] + isoleucine [cytosol] + Na+ [extracellular] => homoserine [cytosol] + isoleucine [extracellular] + Na+ [cytosol]
   Genes: SLC7A6
   Evidence: PMID 14770309, 14770310

1122. MAR05826
   homoserine [cytosol] + isoleucine [extracellular] + Na+ [extracellular] => homoserine [extracellular] + isoleucine [cytosol] + Na+ [cytosol]
   Genes: SLC7A6
   Evidence: PMID 14770309, 14770310

1123. MAR05897
   homoserine [extracellular] + lysine [cytosol] + Na+ [extracellular] => homoserine [cytosol] + lysine [extracellular] + Na+ [cytosol]
   Genes: SLC7A6
   Evidence: PMID 14770309, 14770310

1124. MAR05921
   homoserine [cytosol] + lysine [extracellular] => homoserine [extracellular] + lysine [cytosol]
   Genes: SLC7A9 and SLC7A6 and SLC3A1
   Evidence: PMID 14770309, 14770310

1125. MAR05899
   homoserine [extracellular] + Na+ [extracellular] + ornithine [cytosol] => homoserine [cytosol] + Na+ [cytosol] + ornithine [extracellular]
   Genes: SLC7A6
   Evidence: PMID 14770309, 14770310

1126. MAR05953
   homoserine [cytosol] + ornithine [extracellular] => homoserine [extracellular] + ornithine [cytosol]
   Genes: SLC7A9 and SLC7A6 and SLC3A1
   Evidence: PMID 14770309, 14770310

1127. MAR05900
   histidine [cytosol] + homoserine [extracellular] + Na+ [extracellular] => histidine [extracellular] + homoserine [cytosol] + Na+ [cytosol]
   Genes: SLC7A6
   Evidence: PMID 14770309, 14770310

1128. MAR05958
   histidine [extracellular] + serine [cytosol] => histidine [cytosol] + serine [extracellular]
   Genes: SLC7A9 and SLC7A6 and SLC3A1
   Evidence: PMID 14770309, 14770310

1129. MAR05845
   histidine [cytosol] + Na+ [extracellular] + serine [extracellular] => histidine [extracellular] + Na+ [cytosol] + serine [cytosol]
   Genes: SLC7A6
   Evidence: PMID 14770309, 14770310

1130. MAR05959
   histidine [extracellular] + methionine [cytosol] => histidine [cytosol] + methionine [extracellular]
   Genes: SLC7A9 and SLC7A6 and SLC3A1
   Evidence: PMID 14770309, 14770310

1131. MAR05850
   histidine [cytosol] + methionine [extracellular] + Na+ [extracellular] => histidine [extracellular] + methionine [cytosol] + Na+ [cytosol]
   Genes: SLC7A6
   Evidence: PMID 14770309, 14770310

1132. MAR05960
   histidine [extracellular] + tryptophan [cytosol] => histidine [cytosol] + tryptophan [extracellular]
   Genes: SLC7A9 and SLC7A6 and SLC3A1
   Evidence: PMID 14770309, 14770310

1133. MAR05855
   histidine [cytosol] + Na+ [extracellular] + tryptophan [extracellular] => histidine [extracellular] + Na+ [cytosol] + tryptophan [cytosol]
   Genes: SLC7A6
   Evidence: PMID 14770309, 14770310

1134. MAR05961
   histidine [extracellular] + phenylalanine [cytosol] => histidine [cytosol] + phenylalanine [extracellular]
   Genes: SLC7A9 and SLC7A6 and SLC3A1
   Evidence: PMID 14770309, 14770310

1135. MAR05860
   histidine [cytosol] + Na+ [extracellular] + phenylalanine [extracellular] => histidine [extracellular] + Na+ [cytosol] + phenylalanine [cytosol]
   Genes: SLC7A6
   Evidence: PMID 14770309, 14770310

1136. MAR05962
   histidine [extracellular] + tyrosine [cytosol] => histidine [cytosol] + tyrosine [extracellular]
   Genes: SLC7A9 and SLC7A6 and SLC3A1
   Evidence: PMID 14770309, 14770310

1137. MAR05865
   histidine [cytosol] + Na+ [extracellular] + tyrosine [extracellular] => histidine [extracellular] + Na+ [cytosol] + tyrosine [cytosol]
   Genes: SLC7A6
   Evidence: PMID 14770309, 14770310

1138. MAR05964
   histidine [extracellular] + leucine [cytosol] => histidine [cytosol] + leucine [extracellular]
   Genes: SLC7A9 and SLC7A6 and SLC3A1
   Evidence: PMID 14770309, 14770310

1139. MAR05875
   histidine [cytosol] + leucine [extracellular] + Na+ [extracellular] => histidine [extracellular] + leucine [cytosol] + Na+ [cytosol]
   Genes: SLC7A6
   Evidence: PMID 14770309, 14770310

1140. MAR05965
   histidine [extracellular] + proline [cytosol] => histidine [cytosol] + proline [extracellular]
   Genes: SLC7A9 and SLC7A6 and SLC3A1
   Evidence: PMID 14770309, 14770310

1141. MAR05880
   histidine [cytosol] + Na+ [extracellular] + proline [extracellular] => histidine [extracellular] + Na+ [cytosol] + proline [cytosol]
   Genes: SLC7A6
   Evidence: PMID 14770309, 14770310

1142. MAR05967
   histidine [extracellular] + valine [cytosol] => histidine [cytosol] + valine [extracellular]
   Genes: SLC7A9 and SLC7A6 and SLC3A1
   Evidence: PMID 14770309, 14770310

1143. MAR05890
   histidine [cytosol] + Na+ [extracellular] + valine [extracellular] => histidine [extracellular] + Na+ [cytosol] + valine [cytosol]
   Genes: SLC7A6
   Evidence: PMID 14770309, 14770310

1144. MAR05968
   histidine [extracellular] + threonine [cytosol] => histidine [cytosol] + threonine [extracellular]
   Genes: SLC7A9 and SLC7A6 and SLC3A1
   Evidence: PMID 14770309, 14770310

1145. MAR05895
   histidine [cytosol] + Na+ [extracellular] + threonine [extracellular] => histidine [extracellular] + Na+ [cytosol] + threonine [cytosol]
   Genes: SLC7A6
   Evidence: PMID 14770309, 14770310

1146. MAR05969
   histidine [extracellular] + homoserine [cytosol] => histidine [cytosol] + homoserine [extracellular]
   Genes: SLC7A9 and SLC7A6 and SLC3A1
   Evidence: PMID 14770309, 14770310

1147. MAR05905
   histidine [cytosol] + isoleucine [extracellular] + Na+ [extracellular] => histidine [extracellular] + isoleucine [cytosol] + Na+ [cytosol]
   Genes: SLC7A6
   Evidence: PMID 14770309, 14770310

1148. MAR05970
   histidine [extracellular] + isoleucine [cytosol] => histidine [cytosol] + isoleucine [extracellular]
   Genes: SLC7A9 and SLC7A6 and SLC3A1
   Evidence: PMID 14770309, 14770310

1149. MAR06303
   H+ [cytosol] + histidine [cytosol] + lysine [mitochondria] => H+ [mitochondria] + histidine [mitochondria] + lysine [cytosol]
   Genes: SLC25A2
   Evidence: PMID 14598172

1150. MAR06304
   histidine [mitochondria] + lysine [cytosol] + H+ [inner mitochondria] => H+ [mitochondria] + histidine [cytosol] + lysine [mitochondria]
   Genes: SLC25A2
   Evidence: PMID 14598172

1151. MAR06313
   H+ [cytosol] + histidine [cytosol] + ornithine [mitochondria] => H+ [mitochondria] + histidine [mitochondria] + ornithine [cytosol]
   Genes: SLC25A15 or SLC25A2
   Evidence: PMID 14598172

1152. MAR06314
   histidine [mitochondria] + ornithine [cytosol] + H+ [inner mitochondria] => H+ [mitochondria] + histidine [cytosol] + ornithine [mitochondria]
   Genes: SLC25A15 or SLC25A2
   Evidence: PMID 14598172

1153. MAR06316
   citrulline [mitochondria] + histidine [cytosol] + H+ [inner mitochondria] => citrulline [cytosol] + H+ [mitochondria] + histidine [mitochondria]
   Genes: SLC25A2
   Evidence: PMID 14598172

1154. MAR06305
   citrulline [cytosol] + H+ [cytosol] + lysine [mitochondria] => citrulline [mitochondria] + H+ [mitochondria] + lysine [cytosol]
   Genes: SLC25A2
   Evidence: PMID 14598172

1155. MAR06306
   citrulline [mitochondria] + lysine [cytosol] + H+ [inner mitochondria] => citrulline [cytosol] + H+ [mitochondria] + lysine [mitochondria]
   Genes: SLC25A2
   Evidence: PMID 14598172

1156. MAR06315
   citrulline [cytosol] + histidine [mitochondria] + H+ [inner mitochondria] => citrulline [mitochondria] + H+ [mitochondria] + histidine [cytosol]
   Genes: SLC25A2
   Evidence: PMID 14598172

1157. MAR06317
   citrulline [mitochondria] + ornithine [cytosol] + H+ [inner mitochondria] => citrulline [cytosol] + H+ [mitochondria] + ornithine [mitochondria]
   Genes: SLC25A15 or SLC25A2
   Evidence: PMID 14598172

1158. MAR06318
   citrulline [cytosol] + H+ [cytosol] + ornithine [mitochondria] => citrulline [mitochondria] + H+ [mitochondria] + ornithine [cytosol]
   Genes: SLC25A15 or SLC25A2
   Evidence: PMID 14598172

1159. MAR06327
   citrulline [mitochondria] + H+ [inner mitochondria] => citrulline [cytosol] + H+ [mitochondria]
   Genes: SLC25A15 or SLC25A2
   Evidence: PMID 14598172, 8132483

1160. MAR07759
   citrulline [cytosol] <=> citrulline [Golgi apparatus]
   Genes: SFXN3

1161. Citrulline Mitochondrial Transport via Proton Antiport (MAR00124), EC 3.2.1.14
   citrulline [mitochondria] <=> citrulline [cytosol]
   Genes: SLC25A15 or SLC25A2
   Evidence: PMID 14598172

1162. Mitochondrial Carrier (Mc) Tcdb:2.A.29.19.1 (MAR02271)
   citrulline [cytosol] + ornithine [mitochondria] => citrulline [mitochondria] + ornithine [cytosol]
   Genes: SLC25A2
   Evidence: PMID 14770309, 14770310

1163. MAR05844
   Na+ [extracellular] + ornithine [cytosol] + serine [extracellular] => Na+ [cytosol] + ornithine [extracellular] + serine [cytosol]
   Genes: SLC7A6
   Evidence: PMID 14770309, 14770310

1164. MAR05094
   ornithine [extracellular] => ornithine [cytosol]
   Genes: SLC7A2 or SLC38A4 or SLC7A1 or SLC7A3
   Evidence: PMID 14770310, 11004451, 15465786, 16082501, 17466261, 7718542, 10049700, 10072483, 10391915, 10574970, 11311135, 11389679, 11557028, 11564694, 11742812, 11827462, 12117417, 12824232, 14574404, 7690540, 9751058, 9759917, 12883891, 16288981, 1904693, 4424190, 6432599, 9868191

1165. MAR05849
   methionine [extracellular] + Na+ [extracellular] + ornithine [cytosol] => methionine [cytosol] + Na+ [cytosol] + ornithine [extracellular]
   Genes: SLC7A6
   Evidence: PMID 14770309, 14770310

1166. MAR05519
   methionine [cytosol] + valine [extracellular] <=> methionine [extracellular] + valine [cytosol]
   Genes: SLC7A5
   Evidence: PMID 14770309, 14770310

1167. MAR05520
   methionine [cytosol] + threonine [extracellular] <=> methionine [extracellular] + threonine [cytosol]
   Genes: SLC7A5
   Evidence: PMID 14770309, 14770310

1168. MAR05522
   isoleucine [cytosol] + methionine [extracellular] <=> isoleucine [extracellular] + methionine [cytosol]
   Genes: SLC7A5
   Evidence: PMID 14770309, 14770310

1169. MAR05092
   isoleucine [cytosol] <=> isoleucine [extracellular]
   Genes: (SLC7A8 and SLC3A2) or SLC7A2 or SLC7A5 or SLC36A1 or SLC7A1 or SLC43A1 or SLC7A7 or SLC7A3 or SLC43A2
   Evidence: PMID 12930836, 16288981, 911815, 10049700, 10574970, 11389679, 11557028, 11564694, 12824232, 14574404

1170. MAR05316
   isoleucine [extracellular] + Na+ [extracellular] => isoleucine [cytosol] + Na+ [cytosol]
   Genes: SLC6A15 or SLC6A19
   Evidence: PMID 12930836, 17322374

1171. MAR05511
   isoleucine [cytosol] + serine [extracellular] <=> isoleucine [extracellular] + serine [cytosol]
   Genes: SLC7A5
   Evidence: PMID 14770309, 14770310

1172. MAR05532
   isoleucine [cytosol] + tryptophan [extracellular] <=> isoleucine [extracellular] + tryptophan [cytosol]
   Genes: SLC7A5 or ABCA1
   Evidence: PMID 14770309, 14770310

1173. MAR05541
   isoleucine [cytosol] + phenylalanine [extracellular] <=> isoleucine [extracellular] + phenylalanine [cytosol]
   Genes: SLC7A5 or ABCA1
   Evidence: PMID 14770309, 14770310

1174. MAR05549
   isoleucine [cytosol] + tyrosine [extracellular] <=> isoleucine [extracellular] + tyrosine [cytosol]
   Genes: SLC7A5
   Evidence: PMID 14770309, 14770310

1175. MAR05562
   isoleucine [cytosol] + leucine [extracellular] <=> isoleucine [extracellular] + leucine [cytosol]
   Genes: SLC7A5
   Evidence: PMID 14770309, 14770310

1176. MAR05567
   isoleucine [cytosol] + proline [extracellular] <=> isoleucine [extracellular] + proline [cytosol]
   Genes: SLC7A5
   Evidence: PMID 14770309, 14770310

1177. MAR05574
   isoleucine [cytosol] + valine [extracellular] <=> isoleucine [extracellular] + valine [cytosol]
   Genes: SLC7A5
   Evidence: PMID 14770309, 14770310

1178. MAR05576
   isoleucine [cytosol] + threonine [extracellular] <=> isoleucine [extracellular] + threonine [cytosol]
   Genes: SLC7A5
   Evidence: PMID 14770309, 14770310

1179. MAR05815
   isoleucine [extracellular] + Na+ [extracellular] + serine [cytosol] => isoleucine [cytosol] + Na+ [cytosol] + serine [extracellular]
   Genes: SLC7A6
   Evidence: PMID 14770309, 14770310

1180. MAR05646
   isoleucine [cytosol] + Na+ [extracellular] + serine [extracellular] => isoleucine [extracellular] + Na+ [cytosol] + serine [cytosol]
   Genes: SLC7A6 or SLC7A5
   Evidence: PMID 14770309, 14770310

1181. MAR05816
   isoleucine [extracellular] + methionine [cytosol] + Na+ [extracellular] => isoleucine [cytosol] + methionine [extracellular] + Na+ [cytosol]
   Genes: SLC7A6
   Evidence: PMID 14770309, 14770310

1182. MAR05661
   isoleucine [cytosol] + methionine [extracellular] + Na+ [extracellular] => isoleucine [extracellular] + methionine [cytosol] + Na+ [cytosol]
   Genes: SLC7A6 or SLC7A5
   Evidence: PMID 14770309, 14770310

1183. MAR05817
   isoleucine [extracellular] + Na+ [extracellular] + tryptophan [cytosol] => isoleucine [cytosol] + Na+ [cytosol] + tryptophan [extracellular]
   Genes: SLC7A6
   Evidence: PMID 14770309, 14770310

1184. MAR05676
   isoleucine [cytosol] + Na+ [extracellular] + tryptophan [extracellular] => isoleucine [extracellular] + Na+ [cytosol] + tryptophan [cytosol]
   Genes: SLC7A6 or SLC7A5
   Evidence: PMID 14770309, 14770310

1185. MAR05818
   isoleucine [extracellular] + Na+ [extracellular] + phenylalanine [cytosol] => isoleucine [cytosol] + Na+ [cytosol] + phenylalanine [extracellular]
   Genes: SLC7A6
   Evidence: PMID 14770309, 14770310

1186. MAR05691
   isoleucine [cytosol] + Na+ [extracellular] + phenylalanine [extracellular] => isoleucine [extracellular] + Na+ [cytosol] + phenylalanine [cytosol]
   Genes: SLC7A6
   Evidence: PMID 14770309, 14770310

1187. MAR05819
   isoleucine [extracellular] + Na+ [extracellular] + tyrosine [cytosol] => isoleucine [cytosol] + Na+ [cytosol] + tyrosine [extracellular]
   Genes: SLC7A6
   Evidence: PMID 14770309, 14770310

1188. MAR05706
   isoleucine [cytosol] + Na+ [extracellular] + tyrosine [extracellular] => isoleucine [extracellular] + Na+ [cytosol] + tyrosine [cytosol]
   Genes: SLC7A6
   Evidence: PMID 14770309, 14770310

1189. MAR05821
   isoleucine [extracellular] + leucine [cytosol] + Na+ [extracellular] => isoleucine [cytosol] + leucine [extracellular] + Na+ [cytosol]
   Genes: SLC7A6
   Evidence: PMID 14770309, 14770310

1190. MAR05736
   isoleucine [cytosol] + leucine [extracellular] + Na+ [extracellular] => isoleucine [extracellular] + leucine [cytosol] + Na+ [cytosol]
   Genes: SLC7A6
   Evidence: PMID 14770309, 14770310

1191. MAR05822
   isoleucine [extracellular] + Na+ [extracellular] + proline [cytosol] => isoleucine [cytosol] + Na+ [cytosol] + proline [extracellular]
   Genes: SLC7A6
   Evidence: PMID 14770309, 14770310

1192. MAR05751
   isoleucine [cytosol] + Na+ [extracellular] + proline [extracellular] => isoleucine [extracellular] + Na+ [cytosol] + proline [cytosol]
   Genes: SLC7A6
   Evidence: PMID 14770309, 14770310

1193. MAR05824
   isoleucine [extracellular] + Na+ [extracellular] + valine [cytosol] => isoleucine [cytosol] + Na+ [cytosol] + valine [extracellular]
   Genes: SLC7A6
   Evidence: PMID 14770309, 14770310

1194. MAR05781
   isoleucine [cytosol] + Na+ [extracellular] + valine [extracellular] => isoleucine [extracellular] + Na+ [cytosol] + valine [cytosol]
   Genes: SLC7A6
   Evidence: PMID 14770309, 14770310

1195. MAR05825
   isoleucine [extracellular] + Na+ [extracellular] + threonine [cytosol] => isoleucine [cytosol] + Na+ [cytosol] + threonine [extracellular]
   Genes: SLC7A6
   Evidence: PMID 14770309, 14770310

1196. MAR05796
   isoleucine [cytosol] + Na+ [extracellular] + threonine [extracellular] => isoleucine [extracellular] + Na+ [cytosol] + threonine [cytosol]
   Genes: SLC7A6
   Evidence: PMID 14770309, 14770310

1197. MAR05902
   isoleucine [extracellular] + lysine [cytosol] + Na+ [extracellular] => isoleucine [cytosol] + lysine [extracellular] + Na+ [cytosol]
   Genes: SLC7A6
   Evidence: PMID 14770309, 14770310

1198. MAR05922
   isoleucine [cytosol] + lysine [extracellular] => isoleucine [extracellular] + lysine [cytosol]
   Genes: SLC7A9 and SLC7A6 and SLC3A1
   Evidence: PMID 14770309, 14770310

1199. MAR05904
   isoleucine [extracellular] + Na+ [extracellular] + ornithine [cytosol] => isoleucine [cytosol] + Na+ [cytosol] + ornithine [extracellular]
   Genes: SLC7A6
   Evidence: PMID 14770309, 14770310

1200. MAR05954
   isoleucine [cytosol] + ornithine [extracellular] => isoleucine [extracellular] + ornithine [cytosol]
   Genes: SLC7A9 and SLC7A6 and SLC3A1
   Evidence: PMID 14770309, 14770310

1201. MAR09594
   chloride [extracellular] + isoleucine [extracellular] + 2 Na+ [extracellular] => chloride [cytosol] + isoleucine [cytosol] + 2 Na+ [cytosol]
   Genes: SLC6A9 or SLC6A14

1202. MAR05107
   isoleucine [cytosol] + H+ [inner mitochondria] => H+ [mitochondria] + isoleucine [mitochondria]

1203. Transport of Isoleucine, Mitochondrial (MAR01464), EC 1.1.1.42
   isoleucine [cytosol] <=> isoleucine [mitochondria]
   Evidence: PMID 11004451

1204. Iso-Leucine Transport by B0At3 (MAR09891)
   chloride [extracellular] + isoleucine [extracellular] + Na+ [extracellular] => chloride [cytosol] + isoleucine [cytosol] + Na+ [cytosol]
   Genes: CLTRN and SLC6A18

1205. MAR05854
   Na+ [extracellular] + ornithine [cytosol] + tryptophan [extracellular] => Na+ [cytosol] + ornithine [extracellular] + tryptophan [cytosol]
   Genes: SLC7A6
   Evidence: PMID 14770309, 14770310

1206. MAR05942
   ornithine [extracellular] + serine [cytosol] => ornithine [cytosol] + serine [extracellular]
   Genes: SLC7A9 and SLC7A6 and SLC3A1
   Evidence: PMID 14770309, 14770310